Carbon metabolism - Pectobacterium atrosepticum 21A
KEGG pathway pato01200
Organism: Pectobacterium atrosepticum 21A (Prokaryotes > Bacteria > Enterobacteria > Pectobacterium)
Derived from the reference map by orthology, which does not show that the pathway is active here.
Class: Pathway map

[Pentose phosphate pathway (Pentose phosphate cycle) (module M00004, complete in this genome)]
1. beta-D-Glucose 6-phosphate => D-Glucono-1,5-lactone 6-phosphate. beta-D-Glucose 6-phosphate + NADP+ <=> D-Glucono-1,5-lactone 6-phosphate + NADPH + H+ (R02736, EC 1.1.1.363, 1.1.1.49). Catalysed by glucose-6-phosphate 1-dehydrogenase: zwf (GZ59_20770). Alternatively: beta-D-Glucose 6-phosphate + NAD+ <=> D-Glucono-1,5-lactone 6-phosphate + NADH + H+ (R10907, EC 1.1.1.363). Catalysed by glucose-6-phosphate 1-dehydrogenase: zwf.
2. D-Glucono-1,5-lactone 6-phosphate => 6-Phospho-D-gluconate. D-Glucono-1,5-lactone 6-phosphate + H2O <=> 6-Phospho-D-gluconate (R02035, EC 3.1.1.31). Catalysed by 6-phosphogluconolactonase: GZ59_14400, GZ59_35210.
3. 6-Phospho-D-gluconate => D-Ribulose 5-phosphate. 6-Phospho-D-gluconate + NADP+ <=> D-Ribulose 5-phosphate + CO2 + NADPH + H+ (R01528, EC 1.1.1.44). Catalysed by 6-phosphogluconate dehydrogenase: gnd (GZ59_14830). Alternatively: 6-Phospho-D-gluconate + NAD+ <=> D-Ribulose 5-phosphate + CO2 + NADH + H+ (R10221, EC 1.1.1.343). Catalysed by 6-phosphogluconate dehydrogenase: gnd.
4. D-Ribulose 5-phosphate <=> D-Xylulose 5-phosphate (R01529, EC 5.1.3.1). Catalysed by ribulose-phosphate 3-epimerase: rpe (GZ59_41440).
5. From the product of step 3: D-Ribulose 5-phosphate <=> D-Ribose 5-phosphate. D-Ribose 5-phosphate <=> D-Ribulose 5-phosphate (R01056, EC 5.3.1.6). Catalysed by ribose 5-phosphate isomerase A: GZ59_39050; ribose 5-phosphate isomerase B: rpiB (GZ59_07990).
6. D-Ribose 5-phosphate + D-Xylulose 5-phosphate <=> Sedoheptulose 7-phosphate + D-Glyceraldehyde 3-phosphate. Sedoheptulose 7-phosphate + D-Glyceraldehyde 3-phosphate <=> D-Ribose 5-phosphate + D-Xylulose 5-phosphate (R01641, EC 2.2.1.1). Catalysed by transketolase: tktA1_1 (GZ59_07970), GZ59_26480, GZ59_26490, tktA1_2 (GZ59_39130).
7. Sedoheptulose 7-phosphate + D-Glyceraldehyde 3-phosphate <=> D-Erythrose 4-phosphate + D-Fructose 6-phosphate (R08575, EC 2.2.1.2). Catalysed by transaldolase: talA (GZ59_07980), talB (GZ59_38860).
8. D-Erythrose 4-phosphate + D-Xylulose 5-phosphate <=> D-Fructose 6-phosphate + D-Glyceraldehyde 3-phosphate. D-Fructose 6-phosphate + D-Glyceraldehyde 3-phosphate <=> D-Erythrose 4-phosphate + D-Xylulose 5-phosphate (R01067, EC 2.2.1.1). Catalysed by transketolase: tktA1_1, GZ59_26480, GZ59_26490, tktA1_2.
9. D-Fructose 6-phosphate <=> alpha-D-Glucose 6-phosphate. alpha-D-Glucose 6-phosphate <=> D-Fructose 6-phosphate (R13199, EC 5.3.1.9). Catalysed by glucose-6-phosphate isomerase: pgi (GZ59_39780).
10. alpha-D-Glucose 6-phosphate <=> beta-D-Glucose 6-phosphate (R02739, EC 5.3.1.9). Catalysed by glucose-6-phosphate isomerase: pgi.

[Glycolysis (Embden-Meyerhof pathway), glucose => pyruvate (module M00001, complete in this genome)]
1. alpha-D-Glucose => alpha-D-Glucose 6-phosphate. ATP + alpha-D-Glucose <=> ADP + alpha-D-Glucose 6-phosphate (R01786, EC 2.7.1.2). Catalysed by glucokinase: glk (GZ59_14370).
2. alpha-D-Glucose 6-phosphate <=> D-Fructose 6-phosphate. Reaction R13199 (pgi), as in step 9 of module M00004.
3. D-Fructose 6-phosphate => D-Fructose 1,6-bisphosphate. ATP + D-Fructose 6-phosphate <=> ADP + D-Fructose 1,6-bisphosphate (R00756, EC 2.7.1.11). Catalysed by 6-phosphofructokinase 1: GZ59_22060, pfkA (GZ59_43640).
4. D-Fructose 1,6-bisphosphate <=> Glycerone phosphate + D-Glyceraldehyde 3-phosphate (R01068, EC 4.1.2.13). Catalysed by fructose-bisphosphate aldolase, class II: GZ59_03680, GZ59_03690, fbaA (GZ59_39100).
5. Glycerone phosphate <=> D-Glyceraldehyde 3-phosphate. D-Glyceraldehyde 3-phosphate <=> Glycerone phosphate (R01015, EC 5.3.1.1). Catalysed by triosephosphate isomerase (TIM): tpiA_1 (GZ59_08030), tpiA_2 (GZ59_43440).
6. D-Glyceraldehyde 3-phosphate <=> 3-Phospho-D-glyceroyl phosphate. D-Glyceraldehyde 3-phosphate + Orthophosphate + NAD+ <=> 3-Phospho-D-glyceroyl phosphate + NADH + H+ (R01061, EC 1.2.1.12). Catalysed by glyceraldehyde 3-phosphate dehydrogenase (phosphorylating): gapA (GZ59_22140).
7. 3-Phospho-D-glyceroyl phosphate <=> 3-Phospho-D-glycerate. ATP + 3-Phospho-D-glycerate <=> ADP + 3-Phospho-D-glyceroyl phosphate (R01512, EC 2.7.2.3). Catalysed by phosphoglycerate kinase: pgk (GZ59_39110).
8. 3-Phospho-D-glycerate <=> 2-Phospho-D-glycerate. 2-Phospho-D-glycerate <=> 3-Phospho-D-glycerate (R01518, EC 5.4.2.11). Catalysed by 2,3-bisphosphoglycerate-dependent phosphoglycerate mutase: gpmA (GZ59_14180); 2,3-bisphosphoglycerate-dependent phosphoglycerate mutase: gpmB (GZ59_38960).
9. 2-Phospho-D-glycerate <=> Phosphoenolpyruvate. 2-Phospho-D-glycerate <=> Phosphoenolpyruvate + H2O (R00658, EC 4.2.1.11). Catalysed by enolase 1/2/3: eno (GZ59_35890).
10. Phosphoenolpyruvate => Pyruvate. ATP + Pyruvate <=> ADP + Phosphoenolpyruvate (R00200, EC 2.7.1.40). Catalysed by pyruvate kinase: pykA (GZ59_20750), GZ59_27360.

[Citrate cycle (TCA cycle, Krebs cycle) (module M00009, complete in this genome)]
1. Acetyl-CoA + Oxaloacetate <=> Citrate. Citrate + CoA <=> Acetyl-CoA + H2O + Oxaloacetate (R00351, EC 2.3.3.1). Catalysed by citrate synthase: gltA (GZ59_13880), GZ59_41760.
2. Citrate => Isocitrate. Citrate <=> cis-Aconitate + H2O (R01325, EC 4.2.1.3). Catalysed by aconitate hydratase: acnA (GZ59_26580); aconitate hydratase 2 / 2-methylisocitrate dehydratase: acnB (GZ59_37740). Then: Isocitrate <=> cis-Aconitate + H2O (R01900, EC 4.2.1.3). Catalysed by aconitate hydratase: acnA; aconitate hydratase 2 / 2-methylisocitrate dehydratase: acnB. Alternatively: Citrate <=> Isocitrate (R01324, EC 4.2.1.3). Catalysed by aconitate hydratase: acnA; aconitate hydratase 2 / 2-methylisocitrate dehydratase: acnB.
3. Isocitrate => 2-Oxoglutarate. Isocitrate + NADP+ <=> Oxalosuccinate + NADPH + H+ (R01899, EC 1.1.1.42). Catalysed by isocitrate dehydrogenase: icd (GZ59_21180). Then: Oxalosuccinate <=> 2-Oxoglutarate + CO2 (R00268, EC 1.1.1.42). Catalysed by isocitrate dehydrogenase: icd. Alternatively: Isocitrate + NADP+ <=> 2-Oxoglutarate + CO2 + NADPH + H+ (R00267, EC 1.1.1.42). Catalysed by isocitrate dehydrogenase: icd.
4. 2-Oxoglutarate + Enzyme N6-(lipoyl)lysine => [Dihydrolipoyllysine-residue succinyltransferase] S-succinyldihydrolipoyllysine. 2-Oxoglutarate + Thiamin diphosphate <=> 3-Carboxy-1-hydroxypropyl-ThPP + CO2 (R00621, EC 1.2.4.2). Catalysed by 2-oxoglutarate dehydrogenase E1 component: sucA (GZ59_13930). Then: 3-Carboxy-1-hydroxypropyl-ThPP + Enzyme N6-(lipoyl)lysine <=> [Dihydrolipoyllysine-residue succinyltransferase] S-succinyldihydrolipoyllysine + Thiamin diphosphate (R03316, EC 1.2.4.2). Catalysed by 2-oxoglutarate dehydrogenase E1 component: sucA. Alternatively: 2-Oxoglutarate + Enzyme N6-(lipoyl)lysine <=> [Dihydrolipoyllysine-residue succinyltransferase] S-succinyldihydrolipoyllysine + CO2 (R01700, EC 1.2.4.2). Catalysed by 2-oxoglutarate dehydrogenase E1 component: sucA.
5. [Dihydrolipoyllysine-residue succinyltransferase] S-succinyldihydrolipoyllysine => Succinyl-CoA + Enzyme N6-(dihydrolipoyl)lysine. Succinyl-CoA + Enzyme N6-(dihydrolipoyl)lysine <=> CoA + [Dihydrolipoyllysine-residue succinyltransferase] S-succinyldihydrolipoyllysine (R02570, EC 2.3.1.61). Catalysed by 2-oxoglutarate dehydrogenase E2 component (dihydrolipoamide succinyltransferase): sucB (GZ59_13940).
6. Enzyme N6-(dihydrolipoyl)lysine => Enzyme N6-(lipoyl)lysine. Enzyme N6-(dihydrolipoyl)lysine + NAD+ <=> Enzyme N6-(lipoyl)lysine + NADH + H+ (R07618, EC 1.8.1.4). Catalysed by dihydrolipoyl dehydrogenase: lpdA (GZ59_37820).
7. Succinyl-CoA <=> Succinate. ATP + Succinate + CoA <=> ADP + Orthophosphate + Succinyl-CoA (R00405, EC 6.2.1.5). Catalysed by succinyl-CoA synthetase alpha subunit: sucD (GZ59_13960); succinyl-CoA synthetase beta subunit: sucC (GZ59_13950).
8. Succinate <=> Fumarate. Quinone + Succinate <=> Hydroquinone + Fumarate (R02164, EC 1.3.5.1). Catalysed by succinate dehydrogenase flavoprotein subunit: sdhA (GZ59_13910); succinate dehydrogenase iron-sulfur subunit: sdhB (GZ59_13920); succinate dehydrogenase cytochrome b subunit: sdhC (GZ59_13890); succinate dehydrogenase membrane anchor subunit: sdhD (GZ59_13900); succinate dehydrogenase flavoprotein subunit: frdA (GZ59_39680); succinate dehydrogenase iron-sulfur subunit: frdB (GZ59_39690); succinate dehydrogenase subunit C: frdC (GZ59_39700); succinate dehydrogenase subunit D: frdD (GZ59_39710).
9. Fumarate <=> (S)-Malate. (S)-Malate <=> Fumarate + H2O (R01082, EC 4.2.1.2). Catalysed by fumarate hydratase, class I: fumA (GZ59_08420); fumarate hydratase, class II: fumC (GZ59_23000).
10. (S)-Malate => Oxaloacetate. (S)-Malate + NAD+ <=> Oxaloacetate + NADH + H+ (R00342, EC 1.1.1.37). Catalysed by malate dehydrogenase: mdh (GZ59_05880). Alternatively: (S)-Malate + Quinone <=> Oxaloacetate + Hydroquinone (R00361, EC 1.1.5.4). Catalysed by malate dehydrogenase (quinone): mqo (GZ59_30880).

[Glyoxylate cycle (module M00012, complete in this genome)]
1. Acetyl-CoA + Oxaloacetate <=> Citrate. Reaction R00351 (gltA, GZ59_41760), as in step 1 of module M00009.
2. Citrate => cis-Aconitate. Reaction R01325 (acnA, acnB), as in step 2 of module M00009.
3. cis-Aconitate => Isocitrate. Reaction R01900 (acnA, acnB), as in step 2 of module M00009.
4. Isocitrate => Glyoxylate. Isocitrate <=> Succinate + Glyoxylate (R00479, EC 4.1.3.1). Catalysed by isocitrate/methylisocitrate lyase: aceA (GZ59_40390).
5. Acetyl-CoA + Glyoxylate <=> (S)-Malate. (S)-Malate + CoA <=> Acetyl-CoA + H2O + Glyoxylate (R00472, EC 2.3.3.9). Catalysed by malate synthase: aceB (GZ59_40400).
6. (S)-Malate <=> Oxaloacetate. Reaction R00342 (mdh), as in step 10 of module M00009.

[Entner-Doudoroff pathway, glucose-6P => glyceraldehyde-3P + pyruvate (module M00008, complete in this genome)]
1. beta-D-Glucose 6-phosphate => D-Glucono-1,5-lactone 6-phosphate. Reaction R02736 (zwf), as in step 1 of module M00004.
2. D-Glucono-1,5-lactone 6-phosphate => 6-Phospho-D-gluconate. Reaction R02035 (GZ59_14400, GZ59_35210), as in step 2 of module M00004.
3. 6-Phospho-D-gluconate => 2-Dehydro-3-deoxy-6-phospho-D-gluconate. 6-Phospho-D-gluconate <=> 2-Dehydro-3-deoxy-6-phospho-D-gluconate + H2O (R02036, EC 4.2.1.12). Catalysed by phosphogluconate dehydratase: edd (GZ59_27670).
4. 2-Dehydro-3-deoxy-6-phospho-D-gluconate <=> D-Glyceraldehyde 3-phosphate + Pyruvate (R05605, EC 4.1.2.14). Catalysed by 2-dehydro-3-deoxyphosphogluconate aldolase / (4S)-4-hydroxy-2-oxoglutarate aldolase: eda (GZ59_20780).

[Glycine cleavage system (module M00621, complete in this genome)]
1. Glycine + Lipoylprotein <=> [Protein]-S8-aminomethyldihydrolipoyllysine + CO2 (R03425, EC 1.4.4.2). Catalysed by glycine cleavage system P protein (glycine dehydrogenase): gcvP (GZ59_06520).
2. [Protein]-S8-aminomethyldihydrolipoyllysine + Tetrahydrofolate <=> Dihydrolipoylprotein + 5,10-Methylenetetrahydrofolate + Ammonia (R04125, EC 2.1.2.10). Catalysed by glycine cleavage system T protein (aminomethyltransferase): gcvT (GZ59_06500).
3. Dihydrolipoylprotein => Lipoylprotein. Dihydrolipoylprotein + NAD+ <=> Lipoylprotein + NADH + H+ (R03815, EC 1.8.1.4). Catalysed by dihydrolipoyl dehydrogenase: lpdA.
4. From the substrate of step 2: Glycine + Tetrahydrofolate => Ammonia + 5,10-Methylenetetrahydrofolate. Glycine + Tetrahydrofolate + NAD+ <=> 5,10-Methylenetetrahydrofolate + Ammonia + CO2 + NADH + H+ (R01221, EC 1.4.1.27). Catalysed by glycine cleavage system P protein (glycine dehydrogenase): gcvP; dihydrolipoyl dehydrogenase: lpdA; glycine cleavage system T protein (aminomethyltransferase): gcvT; glycine cleavage system H protein: gcvH (GZ59_06510).

[Serine biosynthesis, glycerate-3P => serine (module M00020, complete in this genome)]
1. 3-Phospho-D-glycerate => 3-Phosphonooxypyruvate. 3-Phospho-D-glycerate + NAD+ <=> 3-Phosphonooxypyruvate + NADH + H+ (R01513, EC 1.1.1.95). Catalysed by D-3-phosphoglycerate dehydrogenase / 2-oxoglutarate reductase: serA (GZ59_39040).
2. 3-Phosphonooxypyruvate => O-Phospho-L-serine. O-Phospho-L-serine + 2-Oxoglutarate <=> 3-Phosphonooxypyruvate + L-Glutamate (R04173, EC 2.6.1.52). Catalysed by phosphoserine aminotransferase: serC (GZ59_19660).
3. O-Phospho-L-serine => L-Serine. O-Phospho-L-serine + H2O <=> L-Serine + Orthophosphate (R00582, EC 3.1.3.3). Catalysed by phosphoserine phosphatase: serB (GZ59_04820).

[Pyruvate oxidation, pyruvate => acetyl-CoA (module M00307, complete in this genome)]
1. Pyruvate + Thiamin diphosphate => 2-(alpha-Hydroxyethyl)thiamine diphosphate. Pyruvate + Thiamin diphosphate <=> 2-(alpha-Hydroxyethyl)thiamine diphosphate + CO2 (R00014, EC 1.2.4.1). Catalysed by pyruvate dehydrogenase E1 component: aceE (GZ59_37840).
2. 2-(alpha-Hydroxyethyl)thiamine diphosphate + Enzyme N6-(lipoyl)lysine <=> [Dihydrolipoyllysine-residue acetyltransferase] S-acetyldihydrolipoyllysine + Thiamin diphosphate (R03270, EC 1.2.4.1). Catalysed by pyruvate dehydrogenase E1 component: aceE.
3. [Dihydrolipoyllysine-residue acetyltransferase] S-acetyldihydrolipoyllysine => Acetyl-CoA + Enzyme N6-(dihydrolipoyl)lysine. Acetyl-CoA + Enzyme N6-(dihydrolipoyl)lysine <=> CoA + [Dihydrolipoyllysine-residue acetyltransferase] S-acetyldihydrolipoyllysine (R02569, EC 2.3.1.12). Catalysed by pyruvate dehydrogenase E2 component (dihydrolipoyllysine-residue acetyltransferase): GZ59_37830.
* Alternative to steps 1-3: Pyruvate => Acetyl-CoA. Pyruvate + CoA + NAD+ <=> Acetyl-CoA + CO2 + NADH + H+ (R00209, EC 1.2.1.104). Catalysed by pyruvate dehydrogenase E1 component: aceE; dihydrolipoyl dehydrogenase: lpdA; pyruvate dehydrogenase E2 component (dihydrolipoyllysine-residue acetyltransferase): GZ59_37830. Alternatively: 2 Reduced ferredoxin + Acetyl-CoA + CO2 + 2 H+ <=> 2 Oxidized ferredoxin + Pyruvate + CoA (R01196, EC 1.2.7.1). Catalysed by pyruvate-ferredoxin/flavodoxin oxidoreductase: GZ59_07290, nifJ (GZ59_29610). Alternatively: Pyruvate + CoA + Oxidized flavodoxin <=> Acetyl-CoA + CO2 + Reduced flavodoxin (R10866, EC 1.2.8.1). Catalysed by pyruvate-ferredoxin/flavodoxin oxidoreductase: GZ59_07290, nifJ.
4. Enzyme N6-(dihydrolipoyl)lysine => Enzyme N6-(lipoyl)lysine. Reaction R07618 (lpdA), as in step 6 of module M00009.

[Cysteine biosynthesis, serine => cysteine (module M00021, complete in this genome)]
1. L-Serine => O-Acetyl-L-serine. L-Serine + Acetyl-CoA <=> O-Acetyl-L-serine + CoA (R00586, EC 2.3.1.30). Catalysed by serine O-acetyltransferase: cysE (GZ59_01850).
2. O-Acetyl-L-serine + Hydrogen sulfide => L-Cysteine. O-Acetyl-L-serine + Hydrogen sulfide <=> L-Cysteine + Acetate (R00897, EC 2.5.1.47). Catalysed by cysteine synthase: cysK (GZ59_08310), GZ59_11850.

[Phosphate acetyltransferase-acetate kinase pathway, acetyl-CoA => acetate (module M00579, complete in this genome)]
1. Acetyl-CoA <=> Acetyl phosphate. Acetyl-CoA + Orthophosphate <=> CoA + Acetyl phosphate (R00230, EC 2.3.1.8). Catalysed by phosphate acetyltransferase: pta (GZ59_30450).
2. Acetyl phosphate <=> Acetate. ATP + Acetate <=> ADP + Acetyl phosphate (R00315, EC 2.7.2.1). Catalysed by acetate kinase: ackA (GZ59_30440).

[Reductive pentose phosphate cycle (Calvin cycle) (module M00165, partly present)]
1. CO2 + D-Ribulose 1,5-bisphosphate => 3-Phospho-D-glycerate. Reaction R00024. No gene is listed for this step.
2. 3-Phospho-D-glycerate <=> 3-Phospho-D-glyceroyl phosphate. Reaction R01512 (pgk), as in step 7 of module M00001.
3. 3-Phospho-D-glyceroyl phosphate <=> D-Glyceraldehyde 3-phosphate. Reaction R01061 (gapA), as in step 6 of module M00001.
4. D-Glyceraldehyde 3-phosphate <=> Glycerone phosphate. Reaction R01015 (tpiA_1, tpiA_2), as in step 5 of module M00001.
5. D-Glyceraldehyde 3-phosphate + Glycerone phosphate <=> D-Fructose 1,6-bisphosphate. Reaction R01068 (GZ59_03680, GZ59_03690, fbaA), as in step 4 of module M00001.
6. D-Fructose 1,6-bisphosphate => D-Fructose 6-phosphate. D-Fructose 1,6-bisphosphate + H2O <=> D-Fructose 6-phosphate + Orthophosphate (R00762, EC 3.1.3.11). Catalysed by fructose-1,6-bisphosphatase II: glpX (GZ59_43400); fructose-1,6-bisphosphatase I: fbp (GZ59_39260).
7. D-Fructose 6-phosphate + D-Glyceraldehyde 3-phosphate <=> D-Erythrose 4-phosphate + D-Xylulose 5-phosphate. Reaction R01067 (tktA1_1, GZ59_26480, GZ59_26490, tktA1_2), as in step 8 of module M00004.
8. D-Erythrose 4-phosphate + Glycerone phosphate => Sedoheptulose 1,7-bisphosphate. Sedoheptulose 1,7-bisphosphate <=> Glycerone phosphate + D-Erythrose 4-phosphate (R01829, EC 4.1.2.13). Catalysed by fructose-bisphosphate aldolase, class II: GZ59_03680, GZ59_03690, fbaA.
9. From the product of step 7: D-Erythrose 4-phosphate + D-Fructose 6-phosphate <=> Sedoheptulose 7-phosphate + D-Glyceraldehyde 3-phosphate. Reaction R08575 (talA, talB), as in step 7 of module M00004.
10. From the product of step 8: Sedoheptulose 1,7-bisphosphate => Sedoheptulose 7-phosphate. Reaction R01845. No gene is listed for this step.
11. Sedoheptulose 7-phosphate + D-Glyceraldehyde 3-phosphate <=> D-Ribose 5-phosphate + D-Xylulose 5-phosphate. Reaction R01641 (tktA1_1, GZ59_26480, GZ59_26490, tktA1_2), as in step 6 of module M00004.
12. D-Ribose 5-phosphate <=> D-Ribulose 5-phosphate. Reaction R01056 (GZ59_39050, rpiB), as in step 5 of module M00004.
13. From the product of step 11: D-Xylulose 5-phosphate <=> D-Ribulose 5-phosphate. Reaction R01529 (rpe), as in step 4 of module M00004.
14. D-Ribulose 5-phosphate => D-Ribulose 1,5-bisphosphate. Reaction R01523. No gene is listed for this step.

[Reductive citrate cycle (Arnon-Buchanan cycle) (module M00173, partly present)]
1. Acetyl-CoA <=> Pyruvate. Reaction R01196 (GZ59_07290, nifJ), as in the alternative to steps 1-3 of module M00307. Alternatively: Reaction R10866 (GZ59_07290, nifJ), as in the alternative to steps 1-3 of module M00307.
2. Pyruvate => Phosphoenolpyruvate. ATP + Pyruvate + H2O <=> AMP + Phosphoenolpyruvate + Orthophosphate (R00199, EC 2.7.9.2). Catalysed by pyruvate, water dikinase: ppsA (GZ59_27510).
3. Phosphoenolpyruvate => Oxaloacetate. Orthophosphate + Oxaloacetate <=> H2O + Phosphoenolpyruvate + CO2 (R00345, EC 4.1.1.31). Catalysed by phosphoenolpyruvate carboxylase: ppc (GZ59_01990).
4. Oxaloacetate <=> (S)-Malate. Reaction R00342 (mdh), as in step 10 of module M00009.
5. (S)-Malate <=> Fumarate. Reaction R01082 (fumA, fumC), as in step 9 of module M00009.
6. Fumarate <=> Succinate. Reaction R02164 (sdhA, sdhB, sdhC, sdhD, frdA, frdB, frdC, frdD), as in step 8 of module M00009.
7. Succinate <=> Succinyl-CoA. Reaction R00405 (sucD, sucC), as in step 7 of module M00009.
8. Succinyl-CoA <=> 2-Oxoglutarate. Reaction R01197. No gene is listed for this step.
9. 2-Oxoglutarate <=> Isocitrate. Reaction R00267 (icd), as in step 3 of module M00009.
10. Isocitrate => cis-Aconitate. Reaction R01900 (acnA, acnB), as in step 2 of module M00009.
11. cis-Aconitate => Citrate. Reaction R01325 (acnA, acnB), as in step 2 of module M00009.
12. Citrate => (3S)-Citryl-CoA. Reaction R01322. No gene is listed for this step.
13. (3S)-Citryl-CoA => Oxaloacetate + Acetyl-CoA. Reaction R00354. No gene is listed for this step.

[Formaldehyde assimilation, serine pathway (module M00346, partly present)]
1. Glycine => L-Serine. 5,10-Methylenetetrahydrofolate + Glycine + H2O <=> Tetrahydrofolate + L-Serine (R00945, EC 2.1.2.1). Catalysed by glycine hydroxymethyltransferase: glyA (GZ59_32650), GZ59_41020.
2. L-Serine => Hydroxypyruvate. Reaction R00588. No gene is listed for this step.
3. Hydroxypyruvate => D-Glycerate. D-Glycerate + NAD+ <=> Hydroxypyruvate + NADH + H+ (R01388, EC 1.1.1.29). Catalysed by glycerate dehydrogenase: hprA (GZ59_18390).
4. D-Glycerate => 2-Phospho-D-glycerate. Reaction R08572. No gene is listed for this step.
5. 2-Phospho-D-glycerate <=> Phosphoenolpyruvate. Reaction R00658 (eno), as in step 9 of module M00001.
6. Phosphoenolpyruvate => Oxaloacetate. Reaction R00345 (ppc), as in step 3 of module M00173.
7. Oxaloacetate <=> (S)-Malate. Reaction R00342 (mdh), as in step 10 of module M00009.
8. (S)-Malate => L-Malyl-CoA. Reaction R01256. No gene is listed for this step.
9. L-Malyl-CoA <=> Glyoxylate. Reaction R00473. No gene is listed for this step.
10. Glyoxylate => Glycine. Reaction R00588. No gene is listed for this step.

[Further reactions]
* Acetyl-CoA => Malonyl-CoA. ATP + Acetyl-CoA + HCO3- <=> ADP + Orthophosphate + Malonyl-CoA (R00742, EC 6.4.1.2). Catalysed by acetyl-CoA carboxylase, biotin carboxylase subunit: accC (GZ59_02920); acetyl-CoA carboxylase carboxyl transferase subunit alpha: accA (GZ59_10870); acetyl-CoA carboxylase carboxyl transferase subunit beta: accD (GZ59_30610); acetyl-CoA carboxylase biotin carboxyl carrier protein: accB (GZ59_02930).
* 3-Hydroxypropionyl-CoA => Propenoyl-CoA. 3-Hydroxypropionyl-CoA <=> Propenoyl-CoA + H2O (R03045, EC 4.2.1.17). Catalysed by 3-hydroxyacyl-CoA dehydrogenase / enoyl-CoA hydratase / 3-hydroxybutyryl-CoA epimerase: GZ59_30840; 3-hydroxyacyl-CoA dehydrogenase / enoyl-CoA hydratase / 3-hydroxybutyryl-CoA epimerase / enoyl-CoA isomerase: fadB (GZ59_02200).
* Crotonoyl-CoA <=> (S)-3-Hydroxybutanoyl-CoA. (S)-3-Hydroxybutanoyl-CoA <=> Crotonoyl-CoA + H2O (R03026, EC 4.2.1.17). Catalysed by 3-hydroxyacyl-CoA dehydrogenase / enoyl-CoA hydratase / 3-hydroxybutyryl-CoA epimerase: GZ59_30840; 3-hydroxyacyl-CoA dehydrogenase / enoyl-CoA hydratase / 3-hydroxybutyryl-CoA epimerase / enoyl-CoA isomerase: fadB.
* (S)-3-Hydroxybutanoyl-CoA <=> Acetoacetyl-CoA. (S)-3-Hydroxybutanoyl-CoA + NAD+ <=> Acetoacetyl-CoA + NADH + H+ (R01975, EC 1.1.1.35). Catalysed by 3-hydroxyacyl-CoA dehydrogenase / enoyl-CoA hydratase / 3-hydroxybutyryl-CoA epimerase: GZ59_30840; 3-hydroxyacyl-CoA dehydrogenase / enoyl-CoA hydratase / 3-hydroxybutyryl-CoA epimerase / enoyl-CoA isomerase: fadB.
* Acetoacetyl-CoA <=> Acetyl-CoA. 2 Acetyl-CoA <=> CoA + Acetoacetyl-CoA (R00238, EC 2.3.1.9). Catalysed by acetyl-CoA C-acetyltransferase: atoB (GZ59_13080).
* Crotonoyl-CoA => (2S)-Ethylmalonyl-CoA. (2S)-Ethylmalonyl-CoA + NADP+ <=> Crotonoyl-CoA + CO2 + NADPH + H+ (R09291, EC 1.3.1.85). Catalysed by crotonyl-CoA carboxylase/reductase: cfa8B (GZ59_09850).
* (S)-Malate <=> Pyruvate. (S)-Malate + NAD+ <=> Pyruvate + CO2 + NADH + H+ (R00214, EC 1.1.1.38). Catalysed by malate dehydrogenase (oxaloacetate-decarboxylating): sfcA (GZ59_17280).
* Acetate => Acetyl-CoA. ATP + Acetate + CoA <=> AMP + Diphosphate + Acetyl-CoA (R00235, EC 6.2.1.1). Catalysed by acetyl-CoA synthetase: GZ59_07150.
* CO2 => Formate. CO2 + Hydrogen <=> Formate (R12754, EC 1.17.98.5). Catalysed by formate dehydrogenase (hydrogenase) / hydrogen-dependent carbon dioxide reductase: fdhF (GZ59_12770), GZ59_15440.
* 10-Formyltetrahydrofolate => 5,10-Methenyltetrahydrofolate. 5,10-Methenyltetrahydrofolate + H2O <=> 10-Formyltetrahydrofolate + H+ (R01655, EC 3.5.4.9). Catalysed by methylenetetrahydrofolate dehydrogenase (NADP+) / methenyltetrahydrofolate cyclohydrolase: folD (GZ59_31590).
* 5,10-Methenyltetrahydrofolate => 5,10-Methylenetetrahydrofolate. 5,10-Methylenetetrahydrofolate + NADP+ <=> 5,10-Methenyltetrahydrofolate + NADPH (R01220, EC 1.5.1.5). Catalysed by methylenetetrahydrofolate dehydrogenase (NADP+) / methenyltetrahydrofolate cyclohydrolase: folD.
* 5,10-Methylenetetrahydrofolate => 5-Methyltetrahydrofolate. 5-Methyltetrahydrofolate + NAD+ <=> 5,10-Methylenetetrahydrofolate + NADH + H+ (R07168, EC 1.5.1.54). Catalysed by methylenetetrahydrofolate reductase (NADH): metF (GZ59_43160).
* 3-Oxopropanoate => Acetyl-CoA. 3-Oxopropanoate + CoA + NAD+ <=> Acetyl-CoA + CO2 + NADH + H+ (R00705, EC 1.2.1.18, 1.2.1.27). Catalysed by malonate-semialdehyde dehydrogenase (acetylating) / methylmalonate-semialdehyde dehydrogenase: GZ59_14950.
* 3-Oxopropanoate => Acetyl-CoA. 3-Oxopropanoate + CoA + NADP+ <=> Acetyl-CoA + CO2 + NADPH + H+ (R00706, EC 1.2.1.18). Catalysed by malonate-semialdehyde dehydrogenase (acetylating) / methylmalonate-semialdehyde dehydrogenase: GZ59_14950.
* 2-Dehydro-3-deoxy-D-gluconate => 2-Dehydro-3-deoxy-6-phospho-D-gluconate. ATP + 2-Dehydro-3-deoxy-D-gluconate <=> ADP + 2-Dehydro-3-deoxy-6-phospho-D-gluconate (R01541, EC 2.7.1.45). Catalysed by 2-dehydro-3-deoxygluconokinase: kdgK (GZ59_44570).
* Oxaloacetate => Phosphoenolpyruvate. ATP + Oxaloacetate <=> ADP + Phosphoenolpyruvate + CO2 (R00341, EC 4.1.1.49). Catalysed by phosphoenolpyruvate carboxykinase (ATP): pckA (GZ59_41600).
* (S)-Malate <=> Pyruvate + CO2. (S)-Malate + NADP+ <=> Pyruvate + CO2 + NADPH + H+ (R00216, EC 1.1.1.40). Catalysed by malate dehydrogenase (oxaloacetate-decarboxylating)(NADP+): maeB (GZ59_08070).
* D-Ribose 5-phosphate <=> 5-Phospho-alpha-D-ribose 1-diphosphate. ATP + D-Ribose 5-phosphate <=> AMP + 5-Phospho-alpha-D-ribose 1-diphosphate (R01049, EC 2.7.6.1). Catalysed by ribose-phosphate pyrophosphokinase: prs (GZ59_23770).
* (Z)-But-2-ene-1,2,3-tricarboxylate <=> (2S,3R)-3-Hydroxybutane-1,2,3-tricarboxylate. (2S,3R)-3-Hydroxybutane-1,2,3-tricarboxylate <=> (Z)-But-2-ene-1,2,3-tricarboxylate + H2O (R04425, EC 4.2.1.99). Catalysed by aconitate hydratase 2 / 2-methylisocitrate dehydratase: acnB; aconitate hydratase A / 2-methylisocitrate dehydratase: acnA.
* 2-Oxoglutarate => Succinyl-CoA. 2-Oxoglutarate + CoA + NAD+ <=> Succinyl-CoA + CO2 + NADH + H+ (R08549, EC 1.2.1.105). Catalysed by 2-oxoglutarate dehydrogenase E1 component: sucA; dihydrolipoyl dehydrogenase: lpdA; 2-oxoglutarate dehydrogenase E2 component (dihydrolipoamide succinyltransferase): sucB.
* alpha-D-Glucose 6-phosphate <=> beta-D-Fructose 6-phosphate (R02740, EC 5.3.1.9). Catalysed by glucose-6-phosphate isomerase: pgi.
* L-Serine => Ammonia + Pyruvate. L-Serine <=> Pyruvate + Ammonia (R00220, EC 4.3.1.17, 4.3.1.19). Catalysed by L-serine dehydratase: sdaA (GZ59_21780), sdaB (GZ59_31680); threonine dehydratase: tdcB (GZ59_16070), ilvA (GZ59_42890).
* D-Gluconic acid => 6-Phospho-D-gluconate. ATP + D-Gluconic acid <=> ADP + 6-Phospho-D-gluconate (R01737, EC 2.7.1.12). Catalysed by gluconokinase: gntV (GZ59_27650).
* Formaldehyde => Formate. S-Formylglutathione + H2O <=> Formate + Glutathione (R00527, EC 3.1.2.12). Catalysed by S-formylglutathione hydrolase: GZ59_18450.
* Formaldehyde => Formate. S-(Hydroxymethyl)glutathione + NAD+ <=> S-Formylglutathione + NADH + H+ (R06983, EC 1.1.1.284). Catalysed by S-(hydroxymethyl)glutathione dehydrogenase / alcohol dehydrogenase: adhC (GZ59_18460).

[Modules complete in this genome]
* Serine biosynthesis, glycerate-3P => serine (M00020)
* Cysteine biosynthesis, serine => cysteine (M00021)
* Citrate cycle, first carbon oxidation, oxaloacetate => 2-oxoglutarate (M00010)
* Citrate cycle, second carbon oxidation, 2-oxoglutarate => oxaloacetate (M00011)
* Glyoxylate cycle (M00012)
* Glycolysis, core module involving three-carbon compounds (M00002)
* Pentose phosphate pathway (Pentose phosphate cycle) (M00004)
* PRPP biosynthesis, ribose-5P => PRPP (M00005)
* Pentose phosphate pathway, oxidative phase, glucose-6P => ribulose-5P (M00006)
* Glycolysis (Embden-Meyerhof pathway), glucose => pyruvate (M00001)
* Pentose phosphate pathway, non-oxidative phase, fructose-6P => ribose-5P (M00007)
* Entner-Doudoroff pathway, glucose-6P => glyceraldehyde-3P + pyruvate (M00008)
* Citrate cycle (TCA cycle, Krebs cycle) (M00009)
* Glycine cleavage system (M00621)
* Phosphate acetyltransferase-acetate kinase pathway, acetyl-CoA => acetate (M00579)
* CAM (Crassulacean acid metabolism), dark (M00168)
* Pyruvate oxidation, pyruvate => acetyl-CoA (M00307)
